Generated by getModelFromHomology using iCre (pramotec/GSMN_chlamy): Cofactor recycling
Organism: an organism or community that the file does not name
4 reactions and 10 genes.

1. ferrocytochrome b5 recycle, cytosol
   Ferricytochrome b5 <-> Ferrocytochrome b5  (cytosol)
   Genes: g4808.t1 or g4807.t1 or g803.t1 or g803.t1 or g6693.t1 or g4806.t1
   Note: Included by getModelFromHomology

2. ferrocytochrome c recycle, chloroplast
   Ferricytochrome c <-> Ferrocytochrome c  (chloroplast)
   Genes: g4305.t1 or g3557.t1
   Note: Included by getModelFromHomology

3. electron transfer flavoprotein
   Electron transfer flavoprotein oxidized + FADH2 -> Electron transfer flavoprotein reduced + FAD  (mitochondria)
   Genes: g8314.t1 and g12995.t1
   Note: Included by getModelFromHomology

4. Electron transfer flavoprotein-ubiquinone oxidoreductase
   Electron transfer flavoprotein reduced + Ubiquinone -> Electron transfer flavoprotein oxidized + Ubiquinol  (mitochondria)
   Genes: g641.t1
   Note: Included by getModelFromHomology

Genes: g4808.t1, g4807.t1, g803.t1, g6693.t1, g4806.t1, g4305.t1, g3557.t1, g8314.t1, g12995.t1, g641.t1